One subsystem of output_pathwaytools_IAI1 (PaulineGHG/aucomana), a genome-scale metabolic model of an organism or community that the file does not name: 3 reactions and 3 genes.

1. nicotinate-nucleotide dimethylbenzimidazole-P phophoribosyl transferase
   β-nicotinate D-ribonucleotide + 5,6-dimethylbenzimidazole → α-ribazole 5'-phosphate + nicotinate + H+  (cytosol)
   Genes: ECIAI1_2072

2. cobalamin 5'-phosphate synthase
   adenosylcobinamide-GDP + α-ribazole 5'-phosphate → adenosylcobalamin 5'-phosphate + GMP + H+  (cytosol)
   Genes: ECIAI1_2073

3. putative phosphatase with phosphoglycerate mutase domain
   adenosylcobalamin 5'-phosphate + H2O → adenosylcobalamin + phosphate  (cytosol)
   Genes: ECIAI1_0622

Subsystem: adenosylcobalamin biosynthesis from adenosylcobinamide-GDP I